Histidine metabolism in Klebsiella pneumoniae VAKPC278
Subsystem of AGORA2 Klebsiella pneumoniae VAKPC278, a genome-scale metabolic model of Klebsiella pneumoniae VAKPC278, version 2.01. It holds 19 reactions and 34 genes.
Reactions are grouped by the subsystem they have in other AGORA2 strains.

- ATP + 5-Phospho-alpha-D-ribose 1-diphosphate -> Diphosphate + 1-(5-Phosphoribosyl)-ATP in the cytoplasm. ATP phosphoribosyltransferase (EC 2.4.2.17), encoded by 1284827.3.1230_1.peg. MetaNetX MNXR68424.
- H2O + 1-(5-Phosphoribosyl)-ATP -> H+ + Diphosphate + 1-(5-Phosphoribosyl)-AMP in the cytoplasm. phosphoribosyl-ATP pyrophosphatase (EC 3.6.1.31), encoded by 1284827.3.1223_5_4.peg. MetaNetX MNXR4426.
- H2O + 1-(5-Phosphoribosyl)-AMP -> 1-(5-Phosphoribosyl)-5-[(5-phosphoribosylamino)methylideneamino]imidazole-4-carboxamide in the cytoplasm. phosphoribosyl-AMP cyclohydrolase (EC 3.5.4.19), encoded by 1284827.3.1223_5_4.peg. MetaNetX MNXR4424.
- 1-(5-Phosphoribosyl)-5-[(5-phosphoribosylamino)methylideneamino]imidazole-4-carboxamide <-> 5-[(5-phospho-1-deoxyribulos-1-ylamino)methylideneamino]-1-(5-phosphoribosyl)imidazole-4-carboxamide in the cytoplasm. 1-(5-phosphoribosyl)-5-[(5-phosphoribosylamino)methylideneamino)imidazole-4-carboxamide isomerase (EC 5.3.1.16), encoded by 1284827.3.1225_6.peg. MetaNetX MNXR4439.
- L-glutamine + 5-[(5-phospho-1-deoxyribulos-1-ylamino)methylideneamino]-1-(5-phosphoribosyl)imidazole-4-carboxamide -> 5-Amino-1-(5-Phospho-D-ribosyl)imidazole-4-carboxamide + D-erythro-1-(Imidazol-4-yl)glycerol 3-phosphate + L-glutamate + H+ in the cytoplasm. Imidazole-glycerol-3-phosphate synthase (EC 2.4.2.-), encoded by 1284827.3.1226_7.peg. MetaNetX MNXR31741.
- D-erythro-1-(Imidazol-4-yl)glycerol 3-phosphate -> H2O + 3-(Imidazol-4-yl)-2-oxopropyl phosphate in the cytoplasm. imidazoleglycerol-phosphate dehydratase (EC 4.2.1.19), encoded by 1284827.3.1227_11_8.peg. MetaNetX MNXR3090.
- 2-Oxoglutarate + L-Histidinol phosphate <-> L-glutamate + 3-(Imidazol-4-yl)-2-oxopropyl phosphate in the cytoplasm. Histidinol-phosphate aminotransferase (EC 2.6.1.9), encoded by 1284827.3.1228_9.peg. MetaNetX MNXR31722.
- H2O + L-Histidinol phosphate -> L-Histidinol + phosphate in the cytoplasm. histidinol-phosphatase (EC 3.1.3.15), encoded by 1284827.3.1227_11_8.peg. MetaNetX MNXR2969.
- H2O + L-Histidinol + 2 NAD+ -> 3 H+ + L-histidine + 2 NADH in the cytoplasm. histidinol dehydrogenase (EC 1.1.1.23), encoded by 1284827.3.1229_15.peg. MetaNetX MNXR2968.
- L-histidine -> Ammonium + Urocanate in the cytoplasm. Histidase (EC 4.3.1.3), encoded by WP_002895420.1 or Y976_RS01235. MetaNetX MNXR83116.
- H2O + Urocanate -> 4-Imidazolone-5-propanoate in the cytoplasm. Urocanase (EC 4.2.1.49), encoded by Y976_RS01240 or WP_004151699.1. KEGG R02914; MetaNetX MNXR105150.
- 4-Imidazolone-5-propanoate + H2O -> N-Formimidoyl-L-glutamate + H+ in the cytoplasm. Imidazolonepropionase (EC 3.5.2.7), encoded by Y976_RS01255 or WP_004151697.1. Rhea 23663; KEGG R02288; MetaNetX MNXR100896.
- N-Formimidoyl-L-glutamate + H2O + H+ -> Formamide + L-glutamate in the cytoplasm. formimidoylglutamase (EC 3.5.3.8), encoded by Y976_RS01250 or Y976_RS07720. MetaNetX MNXR33152.
- H+ + L-histidine -> CO2 + Histamine in the cytoplasm. Histidine Decarboxylase (EC 4.1.1.22, 4.1.1.28), encoded by WP_004151857.1 or Y976_RS08415. Rhea 20843; KEGG R01167; MetaNetX MNXR100581.
- L-Histidinol + NAD+ <-> H+ + L-Histidinal + NADH in the cytoplasm. L-histidinol:NAD+ oxidoreductase, encoded by Y976_RS17070 or WP_004152514.1 or WP_004152514.1 or Y976_RS17070. MetaNetX MNXR58251.
- H2O + L-Histidinal + NAD+ -> 2 H+ + L-histidine + NADH in the cytoplasm. L-histidinal:NAD+ oxidoreductase, encoded by WP_004152514.1 or Y976_RS17070 or WP_004152514.1 or Y976_RS17070. MetaNetX MNXR59227.
- H2O + imidazole-4-acetaldehyde + NAD+ -> 2 H+ + imidazol-4-ylacetate + NADH in the cytoplasm. Imidazole Acetaldeyde Dehydrogenase (EC 1.2.1.3), encoded by WP_004151568.1 or WP_004152003.1 or WP_004150814.1 or Y976_RS02530 or WP_004151035.1 or WP_004151779.1 or WP_004151810.1 or Y976_RS13030 or Y976_RS14735 or WP_002915818.1 or WP_002901243.1. Rhea 31062; KEGG R04065; MetaNetX MNXR95745.
- H2O + Indole-3-acetamide -> indole-3-acetate + Ammonium in the cytoplasm. iad[c] amidohydrolase (EC 3.5.1.4), encoded by Y976_RS01865 or Y976_RS04290. MetaNetX MNXR81679.
- H2O + N-Formyl-L-aspartate <-> L-aspartate + Formate in the cytoplasm. N-Formyl-L-aspartate amidohydrolase, encoded by Y976_RS22985 or WP_002898927.1.

Genes: 1284827.3.1230_1.peg, Y976_RS01250, Y976_RS07720, WP_002895420.1, Y976_RS01235, WP_004151857.1, Y976_RS08415, 1284827.3.1229_15.peg, Y976_RS17070, WP_004152514.1, 1284827.3.1227_11_8.peg, 1284827.3.1228_9.peg, 1284827.3.1226_7.peg, WP_004151568.1, WP_004152003.1, WP_004150814.1, Y976_RS02530, WP_004151035.1, WP_004151779.1, WP_004151810.1, Y976_RS13030, Y976_RS14735, WP_002915818.1, WP_002901243.1, Y976_RS01865, Y976_RS04290, Y976_RS01255, WP_004151697.1, Y976_RS22985, WP_002898927.1, 1284827.3.1223_5_4.peg, 1284827.3.1225_6.peg, Y976_RS01240, WP_004151699.1